One subsystem of Path2Models BMID000000142313, a genome-scale metabolic model of Mycoplasma genitalium M2321: 4 reactions and 3 genes.
The model assigns no subsystems; reactions are grouped by the KEGG pathway of their KEGG reaction, so a group may be only a fragment of its pathway. Arrows are two-way because the pipeline did not curate directions.

1. alpha-D-Glucose 6-phosphate ketol-isomerase, EC 5.3.1.9
   beta-D-fructofuranose 6-phosphate(2-) <-> alpha-D-glucose 6-phosphate(2-)  (intracellular)
   Genes: CM9_00615

2. UTP:alpha-D-glucose-1-phosphate uridylyltransferase, EC 2.7.7.9
   H(+) + diphosphate(3-) + UDP-D-glucose(2-) <-> H(+) + UTP (3-) + alpha-D-glucose 1-phosphate(2-)  (intracellular)
   Genes: CM9_02665

3. R02780, EC 2.7.1.69
   2 H(+) + alpha,alpha-trehalose 6-phosphate(2-) + Protein histidine <-> alpha,alpha-trehalose + Protein N(pi)-phospho-L-histidine  (intracellular)
   Genes: CM9_00400

4. Protein-N(pai)-phosphohistidine:sugar N(pai)-phosphotransferase, EC 2.7.1.69
   2 H(+) + maltose 6'-phosphate(2-) + Protein histidine <-> maltose + Protein N(pi)-phospho-L-histidine  (intracellular)
   Genes: CM9_00400

Genes: CM9_00615, CM9_02665, CM9_00400

Subsystem: Starch and sucrose metabolism